Shigella_3 (cgj-tang/MAMBO_MCMC_run): Drug metabolism - cytochrome P450
Organism: Shigella sonnei Ss046
3 reactions and 5 genes.
The model file names no subsystems; reactions are grouped by the subsystem or pathway that their identifiers have in BiGG, VMH, KEGG or MetaCyc, so a group may be only a fragment of its pathway.

1. 4-hydroxy-5-phenyltetrahydro-1,3-oxazin-2-one:NAD+ oxidoreductase (rxn11838_c0), EC 1.1.1.1
   NAD + 4-Hydroxy-5-phenyltetrahydro-1,3-oxazin-2-one <=> NADH + H+ + 5-Phenyl-1,3-oxazinane-2,4-dione  (cytosol_0)
   Genes: (fig|300269.12.peg.4808) or (fig|300269.12.peg.2349) or (fig|300269.12.peg.1973) or (fig|300269.12.peg.352) or (fig|300269.12.peg.5281)

2. alcophosphamide:NAD+ oxidoreductase (rxn11809_c0), EC 1.1.1.1
   NADH + H+ + Aldophosphamide <=> NAD + Alcophosphamide  (cytosol_0)
   Genes: (fig|300269.12.peg.2349) or (fig|300269.12.peg.1973) or (fig|300269.12.peg.4808) or (fig|300269.12.peg.5281) or (fig|300269.12.peg.352)

3. 2-phenyl-1,3-propanediol monocarbamate:NAD+ oxidoreductase (rxn11834_c0), EC 1.1.1.1
   NAD + 2-Phenyl-1,3-propanediol monocarbamate <=> NADH + H+ + 3-Carbamoyl-2-phenylpropionaldehyde  (cytosol_0)
   Genes: (fig|300269.12.peg.2349) or (fig|300269.12.peg.1973) or (fig|300269.12.peg.4808) or (fig|300269.12.peg.5281) or (fig|300269.12.peg.352)